One subsystem of output_orthofinder_from_CFT073 (PaulineGHG/aucomana), a genome-scale metabolic model of an organism or community that the file does not name: 3 reactions and 3 genes.

1. Galactokinase
   α-D-galactopyranose + ATP ⇌ H+ + α-D-galactose 1-phosphate + ADP  (cytosol)
   Genes: SF0547

2. Galactose-1-phosphate uridylyltransferase
   H+ + UTP + α-D-galactose 1-phosphate ⇌ UDP-α-D-galactose + diphosphate  (cytosol)
   Genes: SF0546

3. UDP-glucose 4-epimerase
   UDP-α-D-glucose ⇌ UDP-α-D-galactose  (cytosol)
   Genes: SF0545

Subsystem: D-galactose detoxification